One subsystem of Bacillus subtilis subsp. subtilis str. 168_GCF_032681245.1.seed (wupeng1998/PEAR), a genome-scale metabolic model of Bacillus subtilis subsp. subtilis str. 168: 30 reactions and 30 genes.
The model file names no subsystems; reactions are grouped by the subsystem or pathway that their identifiers have in BiGG, VMH, KEGG or MetaCyc, so a group may be only a fragment of its pathway.

1. acetyl-CoA:L-serine O-acetyltransferase, EC 2.3.1.30
   Acetyl-CoA + L-Serine => CoA + O-Acetyl-L-serine  (cytosol)
   Genes: WP_003225749.1

2. O3-acetyl-L-serine:hydrogen-sulfide 2-amino-2-carboxyethyltransferase, EC 2.5.1.47, 2.5.1.65
   H2S + O-Acetyl-L-serine => Acetate + L-Cysteine  (cytosol)
   Genes: WP_003229237.1 or WP_003244491.1

3. O-Acetyl-L-homoserine succinate-lyase (adding cysteine), EC 2.5.1.48
   L-Cysteine + O-Acetyl-L-homoserine <=> Acetate + H+ + Cystathionine  (cytosol)
   Genes: WP_003232857.1

4. RXN-721
   L-Cysteine + O-Acetyl-L-homoserine <=> Acetate + H+ + (2R)-2-azaniumyl-4-{[(2R)-2-azaniumyl-2-carboxylatoethyl]sulfanyl}butanoate  (cytosol)
   Genes: WP_003232857.1

5. O-Succinyl-L-homoserine succinate-lyase (adding cysteine), EC 2.5.1.48, 4.2.99.9
   L-Cysteine + O-Succinyl-L-homoserine <=> Succinate + H+ + (2R)-2-azaniumyl-4-{[(2R)-2-azaniumyl-2-carboxylatoethyl]sulfanyl}butanoate  (cytosol)
   Genes: WP_003232857.1

6. L-Cysteine hydrogen-sulfide-lyase (deaminating; pyruvate-forming), EC 4.1.99.1, 4.4.1.1, 4.4.1.28
   H2O + L-Cysteine => NH3 + Pyruvate + H+ + H2S  (cytosol)
   Genes: WP_003229810.1

7. O4-succinyl-L-homoserine:hydrogen sulfide S-(3-amino-3-carboxypropyl)transferase, EC 2.5.1.-, 2.5.1.48
   H2S + O-Succinyl-L-homoserine => Succinate + Homocysteine  (cytosol)
   Genes: WP_003232857.1

8. S-Adenosyl-L-methionine:L-homocysteine S-methyltransferase, EC 2.1.1.10
   S-Adenosyl-L-methionine + Homocysteine => S-Adenosyl-homocysteine + L-Methionine + H+  (cytosol)
   Genes: WP_003246467.1

9. S-Adenosyl-L-homocysteine homocysteinylribohydrolase, EC 3.2.2.9
   H2O + S-Adenosyl-homocysteine <=> Adenine + S-Ribosylhomocysteine  (cytosol)
   Genes: WP_009967881.1

10. Methylthioadenosine methylthioribohydrolase, EC 3.2.2.16, 3.2.2.9
   H2O + 5-Methylthioadenosine <=> Adenine + 5-Methylthio-D-ribose  (cytosol)
   Genes: WP_009967881.1 and WP_009967881.1

11. ATP:S5-methyl-5-thio-D-ribose 1-phosphotransferase, EC 2.7.1.100
   ATP + 5-Methylthio-D-ribose => ADP + H+ + methylthioribose-1-phosphate  (cytosol)
   Genes: WP_003244973.1

12. 5-Methylthio-5-deoxy-D-ribose-1-phosphate ketol-isomerase, EC 5.3.1.23
   methylthioribose-1-phosphate <=> methylthioribulose-1-phosphate  (cytosol)
   Genes: WP_003232498.1

13. S-Methyl-5-thio-D-ribulose-1-phosphate hydro-lyase, EC 4.2.1.109
   methylthioribulose-1-phosphate => H2O + 2,3-diketo5-methylthio-1-phosphopentane  (cytosol)
   Genes: WP_003244782.1

14. 2,3-diketo-5-methylthiopentyl-1-phosphate keto---enol-isomerase, EC 3.1.3.77, 5.3.2.5
   2,3-diketo5-methylthio-1-phosphopentane <=> 2-Hydroxy-3-keto-5-methylthiopentenyl-1-phosphate  (cytosol)
   Genes: WP_003245108.1

15. 2-hydroxy-5-(methylthio)-3-oxopent-1-enyl phosphate phosphohydrolase, EC 3.1.3.77, 3.1.3.87
   H2O + 2-Hydroxy-3-keto-5-methylthiopentenyl-1-phosphate => Phosphate + 1,2-dihydroxy-3-keto-5-methylthiopentene  (cytosol)
   Genes: WP_003245748.1

16. 1,2-dihydroxy-5-(methylthio)pent-1-en-3-one:oxygen oxidoreductase (formate-forming), EC 1.13.11.54
   O2 + 1,2-dihydroxy-3-keto-5-methylthiopentene => Formate + 2 H+ + 4-methylthio 2-oxobutyrate  (cytosol)
   Genes: WP_003244952.1

17. 2-keto-4-methylthiobutyrate transamination, EC 2.6.1.5, 2.6.1.57
   L-Glutamate + 4-methylthio 2-oxobutyrate <=> 2-Oxoglutarate + L-Methionine  (cytosol)
   Genes: WP_003244774.1

18. L-Cysteine:2-oxoglutarate aminotransferase, EC 2.6.1.1, 2.6.1.3
   2-Oxoglutarate + L-Cysteine <=> L-Glutamate + Mercaptopyruvate  (cytosol)
   Genes: WP_003245209.1 or WP_004398489.1 or WP_003246711.1 or WP_003244019.1 or WP_003234223.1 or WP_003245683.1 or WP_010886472.1 or WP_003244576.1

19. 5-Methyltetrahydropteroyltri-L-glutamate:L-homocysteine S-methyltransferase, EC 2.1.1.14
   Homocysteine + 5-Methyltetrahydropteroyltri-L-glutamate <=> L-Methionine + Tetrahydropteroyltri-L-glutamate  (cytosol)
   Genes: WP_003232565.1

20. ATP:L-methionine S-adenosyltransferase, EC 2.5.1.6
   H2O + ATP + L-Methionine => Phosphate + PPi + S-Adenosyl-L-methionine + H+  (cytosol)
   Genes: WP_003229102.1

21. S-Adenosyl-L-methionine:DNA (cytosine-5-)-methyltransferase, EC 2.1.1.37
   S-Adenosyl-L-methionine + DNA cytosine => S-Adenosyl-homocysteine + H+ + DNA 5-methylcytosine  (cytosol)
   Genes: WP_003229807.1

22. S-Adenosyl-L-homocysteine hydrolase, EC 3.3.1.1
   H2O + S-Adenosyl-homocysteine => Homocysteine + Adenosine  (cytosol)

23. 5-Methyltetrahydrofolate:L-homocysteine S-methyltransferase, EC 2.1.1.13
   Homocysteine + 5-Methyltetrahydrofolate => L-Methionine + Tetrahydrofolate  (cytosol)

24. L-methionine:oxidized-thioredoxin S-oxidoreductase, EC 1.8.4.13, 1.8.4.14
   H2O + L-Methionine + trdox <=> L-Methionine S-oxide + trdrd  (cytosol)
   Genes: WP_003229311.1 or WP_003230812.1

25. O-acetyl-L-homoserine acetate-lyase (L-homocysteine forming)
   H2S2O3 + O-Acetyl-L-homoserine + trdrd => Acetate + H+ + Sulfite + Homocysteine + trdox  (cytosol)
   Genes: WP_003232857.1

26. S-adenosyl-L-methionine carboxy-lyase [(5-deoxy-5-adenosyl)(3-aminopropyl)methylsulfonium-forming], EC 4.1.1.50
   S-Adenosyl-L-methionine + H+ => CO2 + S-Adenosylmethioninamine  (cytosol)
   Genes: WP_003223584.1

27. S-Adenosylmethioninamine:putrescine 3-aminopropyltransferase, EC 2.5.1.16
   Putrescine + S-Adenosylmethioninamine => H+ + 5-Methylthioadenosine + Spermidine  (cytosol)
   Genes: WP_003227543.1

28. O-acetyl-L-homoserine:hydrogen sulfide S-(3-amino-3-carboxypropyl)transferase, EC 2.5.1.49, 4.2.99.10
   H2S + O-Acetyl-L-homoserine => Acetate + Homocysteine  (cytosol)
   Genes: WP_003232857.1

29. Succinyl-CoA:L-homoserine O-succinyltransferase, EC 2.3.1.46
   Succinyl-CoA + L-Homoserine => CoA + O-Succinyl-L-homoserine  (cytosol)
   Genes: WP_004398721.1

30. O-Succinyl-L-homoserine succinate-lyase (deaminating; 2-oxobutanoate-forming), EC 2.5.1.48, 4.3.1.-
   H2O + O-Succinyl-L-homoserine => NH3 + Succinate + H+ + 2-Oxobutyrate  (cytosol)
   Genes: WP_003232857.1

Genes: WP_003225749.1, WP_009967881.1, WP_003246467.1, WP_003229237.1, WP_003244491.1, WP_003244782.1, WP_003232498.1, WP_003232857.1, WP_003232565.1, WP_003229810.1, WP_003229102.1, WP_003245209.1, WP_004398489.1, WP_003246711.1, WP_003244019.1, WP_003234223.1, WP_003245683.1, WP_010886472.1, WP_003244576.1, WP_003244973.1, WP_003229311.1, WP_003230812.1, WP_003244774.1, WP_003244952.1, WP_003229807.1, WP_003227543.1, WP_003245748.1, WP_004398721.1, WP_003223584.1, WP_003245108.1

Subsystem: Cysteine and methionine metabolism